# Cardiolipin Biosynthesis CL(8:0/11:0/i-18:0/24:0) (SMP0667891)

Organism: Rattus norvegicus
Category: Metabolite Pathway / Metabolic
Propagated by homology from SMP0226934

## Summary
Cardiolipin (CL) is an important component of the inner mitochondrial membrane where it constitutes about 20% of the total lipid composition. It is essential for the optimal function of numerous enzymes that are involved in mitochondrial energy metabolism (Wikipedia). Cardiolipin biosynthesis occurs mainly in the mitochondria, but there also exists an alternative synthesis route for CDP-diacylglycerol that takes place in the endoplasmic reticulum. This second route may supplement this pathway. All membrane-localized enzymes are coloured dark green in the image. First, dihydroxyacetone phosphate (or glycerone phosphate) from glycolysis is used by the cytosolic enzyme glycerol-3-phosphate dehydrogenase [NAD(+)] to synthesize sn-glycerol 3-phosphate. Second, the mitochondrial outer membrane enzyme glycerol-3-phosphate acyltransferase esterifies an acyl-group to the sn-1 position of sn-glycerol 3-phosphate to form 1-acyl-sn-glycerol 3-phosphate (lysophosphatidic acid or LPA). Third, the enzyme 1-acyl-sn-glycerol-3-phosphate acyltransferase converts LPA into phosphatidic acid (PA or 1,2-diacyl-sn-glycerol 3-phosphate) by esterifying an acyl-group to the sn-2 position of the glycerol backbone. PA is then transferred to the inner mitochondrial membrane to continue cardiolipin synthesis. Fourth, magnesium-dependent phosphatidate cytidylyltransferase catalyzes the conversion of PA into CDP-diacylglycerol. Fifth, CDP-diacylglycerol--glycerol-3-phosphate 3-phosphatidyltransferase synthesizes phosphatidylglycerophosphate (PGP). Sixth, phosphatidylglycerophosphatase and protein-tyrosine phosphatase dephosphorylates PGP to form phosphatidylglycerol (PG). Last, cardiolipin synthase catalyzes the synthesis of cardiolipin by transferring a phosphatidyl group from a second CDP-diacylglycerol to PG. It requires a divalent metal cation cofactor.

## References
PMID 15057822, PMID 22673903, PMID 15489334, PMID 15632090